# Other glycan degradation - Vibrio sp. STUT-A11
KEGG pathway vib00511
Organism: Vibrio sp. STUT-A11 (Prokaryotes > Bacteria > other Gammaproteobacteria > Vibrio)
Derived from the reference map by orthology, which does not show that the pathway is active here.
Only part of this genome's gene assignments is listed here.
Class: Metabolism > Glycan biosynthesis and metabolism

[Genes]
- VspSTUT11_13250: hypothetical protein [K01190; EC 3.2.1.23]
- lacZ_2 (VspSTUT11_33460): beta-galactosidase [K01190; EC 3.2.1.23]
- lacZ_3 (VspSTUT11_38260): beta-galactosidase [K01190; EC 3.2.1.23]
